AGORA2 Escherichia coli KTE225: Squalene and cholesterol synthesis
Organism: Escherichia coli KTE225
4 reactions and 7 genes.

reaction | equation | compartment | EC | gene rule | PMID
Diphosphomevalonate Decarboxylase, Cytosol | (R)-5-Diphosphomevalonate + ATP → ADP + CO2 + Isopentenyl diphosphate + phosphate | cytosol | - | WP_000137657.1 | -
Isopentenyl-Diphosphate D-Isomerase | Isopentenyl diphosphate ⇌ Dimethylallyl diphosphate | cytosol | 5.3.3.2 | A17O_RS02630 or WP_001192806.1 | -
(2E,6E)-farnesyl-diphosphate diphosphate-lyase(alpha-farnesene-forming) | Farnesyl diphosphate ⇌ alpha-Farnesene + Diphosphate | cytosol | - | A17O_RS05335 or WP_001297933.1 | -
Mevalonate Kinase (ATP) Cytosol | ATP + (R)-mevalonate → (R)-5-phosphonatomevalonate(3-) + ADP + H+ | cytosol | - | WP_001219315.1 or A17O_RS05235 | -